A KEGG organism pathway
Organism: Actinomyces sp. HMT897 (Prokaryotes > Bacteria > Actinomycetota > Actinomyces)
Projected from a reference pathway through KEGG orthologs, so not all of it need apply to this organism.
Only part of this genome's gene assignments is listed here.

## Reactions
* L-Asparagine => L-Aspartate. L-Asparagine + H2O <=> L-Aspartate + Ammonia (R00485, EC 3.5.1.1). Catalysed by L-asparaginase: JJJ15_05905.
* Glycine <=> L-Serine. 5,10-Methylenetetrahydrofolate + Glycine + H2O <=> Tetrahydrofolate + L-Serine (R00945, EC 2.1.2.1). Catalysed by glycine hydroxymethyltransferase: JJJ15_03050.

This pathway is Cyanoamino acid metabolism - Actinomyces sp. HMT897.
KEGG pathway acth00460
Class: Metabolism > Metabolism of other amino acids
